One subsystem of Clostridium_acetobutylicum_ATCC_824_SEED_model (Waschina/gapseqEval), a genome-scale metabolic model of Clostridium acetobutylicum ATCC 824: 6 reactions and 1 gene.
The model file names no subsystems; reactions are grouped by the subsystem or pathway that their identifiers have in BiGG, VMH, KEGG or MetaCyc, so a group may be only a fragment of its pathway.

1. ATP:pantothenate 4'-phosphotransferase, EC 2.7.1.33
   ATP + PAN => H+ + ADP + 4-phosphopantothenate  (cytosol_0)
   Genes: unknown gene

2. 4 Phosphopantothenate L cysteine ligase, EC 6.3.2.5
   4-phosphopantothenate + L-Cysteine + CTP => PPi + (R)-4'-Phosphopantothenoyl-L-cysteine + 2 H+ + CMP  (cytosol_0)
   Genes: unknown gene

3. N-[(R)-4'-Phosphopantothenoyl]-L-cysteine carboxy-lyase, EC 4.1.1.36
   H+ + (R)-4'-Phosphopantothenoyl-L-cysteine => CO2 + Phosphopantetheine  (cytosol_0)
   Genes: fig|272562.61.peg.171

4. [Acyl-carrier-protein] 4'-pantetheine-phosphohydrolase, EC 3.1.4.14
   Phosphopantetheine + apo-ACP + 2 H+ => H2O + ACP  (cytosol_0)
   Genes: unknown gene

5. ATP:pantetheine-4'-phosphate adenylyltransferase, EC 2.7.7.3
   ATP + Phosphopantetheine <=> PPi + Dephospho-CoA  (cytosol_0)
   Genes: unknown gene

6. ATP:dephospho-CoA 3'-phosphotransferase, EC 2.7.1.24
   ATP + Dephospho-CoA => CoA + ADP + H+  (cytosol_0)
   Genes: unknown gene

Subsystem: Pantothenate and CoA biosynthesis